Cardiolipin Biosynthesis CL(16:0/18:4(6Z,9Z,12Z,15Z)/18:1(9Z)/16:0) (SMP0206722)

Organism: Homo sapiens
Category: Metabolic

Summary
Cardiolipin (CL) is an important component of the inner mitochondrial membrane where it constitutes about 20% of the total lipid composition. It is essential for the optimal function of numerous enzymes that are involved in mitochondrial energy metabolism (Wikipedia). Cardiolipin biosynthesis occurs mainly in the mitochondria, but there also exists an alternative synthesis route for CDP-diacylglycerol that takes place in the endoplasmic reticulum. This second route may supplement this pathway. All membrane-localized enzymes are coloured dark green in the image. First, dihydroxyacetone phosphate (or glycerone phosphate) from glycolysis is used by the cytosolic enzyme glycerol-3-phosphate dehydrogenase [NAD(+)] to synthesize sn-glycerol 3-phosphate. Second, the mitochondrial outer membrane enzyme glycerol-3-phosphate acyltransferase esterifies an acyl-group to the sn-1 position of sn-glycerol 3-phosphate to form 1-acyl-sn-glycerol 3-phosphate (lysophosphatidic acid or LPA). Third, the enzyme 1-acyl-sn-glycerol-3-phosphate acyltransferase converts LPA into phosphatidic acid (PA or 1,2-diacyl-sn-glycerol 3-phosphate) by esterifying an acyl-group to the sn-2 position of the glycerol backbone. PA is then transferred to the inner mitochondrial membrane to continue cardiolipin synthesis. Fourth, magnesium-dependent phosphatidate cytidylyltransferase catalyzes the conversion of PA into CDP-diacylglycerol. Fifth, CDP-diacylglycerol--glycerol-3-phosphate 3-phosphatidyltransferase synthesizes phosphatidylglycerophosphate (PGP). Sixth, phosphatidylglycerophosphatase and protein-tyrosine phosphatase dephosphorylates PGP to form phosphatidylglycerol (PG). Last, cardiolipin synthase catalyzes the synthesis of cardiolipin by transferring a phosphatidyl group from a second CDP-diacylglycerol to PG. It requires a divalent metal cation cofactor.

Proteins
Glycerol-3-phosphate dehydrogenase [NAD(+)], cytoplasmic (GPD1, P21695); 1-Acyl-sn-glycerol-3-phosphate acyltransferase epsilon (AGPAT5, Q9NUQ2); Phosphatidate cytidylyltransferase 2 (CDS2, O95674); CDP-diacylglycerol--glycerol-3-phosphate 3-phosphatidyltransferase, mitochondrial (PGS1, Q32NB8); Phosphatidylglycerophosphatase and protein-tyrosine phosphatase 1 (PTPMT1, Q8WUK0); Cardiolipin synthase (CRLS1, Q9UJA2); Glycerol-3-phosphate acyltransferase

Genes in the diagram
GPAM

Metabolites
CDP-DG(18:1(9Z)/16:0); Coenzyme A; Cytidine monophosphate; Cytidine triphosphate; Dihydroxyacetone phosphate; Glycerol 3-phosphate; Hydrogen Ion; LysoPA(16:0/0:0); NAD; NADH; PA(16:0/18:4(6Z,9Z,12Z,15Z)); PG(16:0/16:0); Phosphate; Pyrophosphate; Stearidonoyl-CoA; Water

Reactions among these elements
1. Dihydroxyacetone phosphate + NADH => Glycerol 3-phosphate + NAD; enzyme: Glycerol-3-phosphate dehydrogenase [NAD(+)], cytoplasmic (GPD1)
2. LysoPA(16:0/0:0) + Stearidonoyl-CoA => Coenzyme A + PA(16:0/18:4(6Z,9Z,12Z,15Z)); enzyme: 1-Acyl-sn-glycerol-3-phosphate acyltransferase epsilon

References
PMID 16678169, PMID 21173190, PMID 22409430, PMID 18238778, PMID 16460752, PMID 24549054, PMID 7772607, PMID 14702039, PMID 17974005